# Cardiolipin Biosynthesis CL(a-13:0/i-16:0/i-14:0/a-13:0) (SMP0046689, PW047595)

Organism: Homo sapiens
Category: Disease

## Description
Cardiolipin (CL) is an important component of the inner mitochondrial membrane where it constitutes about 20% of the total lipid composition. It is essential for the optimal function of numerous enzymes that are involved in mitochondrial energy metabolism. (Wikipedia) Cardiolipin biosynthesis occurs mainly in the mitochondria, but there also exists an alternative synthesis route for CDP-diacylglycerol that takes place in the endoplasmic reticulum. This second route may supplement this pathway. All membrane-localized enzymes are coloured dark green in the image. First, dihydroxyacetone phosphate (or glycerone phosphate) from glycolysis is used by the cytosolic enzyme glycerol-3-phosphate dehydrogenase [NAD(+)] to synthesize sn-glycerol 3-phosphate. Second, the mitochondrial outer membrane enzyme glycerol-3-phosphate acyltransferase esterifies an acyl-group to the sn-1 position of sn-glycerol 3-phosphate to form 1-acyl-sn-glycerol 3-phosphate (lysophosphatidic acid or LPA). Third, the enzyme 1-acyl-sn-glycerol-3-phosphate acyltransferase converts LPA into phosphatidic acid (PA or 1,2-diacyl-sn-glycerol 3-phosphate) by esterifying an acyl-group to the sn-2 position of the glycerol backbone. PA is then transferred to the inner mitochondrial membrane to continue cardiolipin synthesis. Fourth, magnesium-dependent phosphatidate cytidylyltransferase catalyzes the conversion of PA into CDP-diacylglycerol. Fifth, CDP-diacylglycerol--glycerol-3-phosphate 3-phosphatidyltransferase synthesizes phosphatidylglycerophosphate (PGP). Sixth, phosphatidylglycerophosphatase and protein-tyrosine phosphatase dephosphorylates PGP to form phosphatidylglycerol (PG). Last, cardiolipin synthase catalyzes the synthesis of cardiolipin by transferring a phosphatidyl group from a second CDP-diacylglycerol to PG. It requires a divalent metal cation cofactor. Newly synthesized cardiolipins undergo remodeling, a process carried out by the enzyme tafazzin. A mutated tafazzin gene disrupts this post-synthetic remodeling and causes Barth syndrome (BTHS), an X-linked human disease (PMID: 16973164). BTHS patients seem to lack acyl specificity and consequently, many potential cardiolipin species can exist (PMID: 16226238).

## Proteins
Phosphatidate cytidylyltransferase 2 (CDS2, O95674); Cardiolipin synthase (CRLS1, Q9UJA2); CDP-diacylglycerol--glycerol-3-phosphate 3-phosphatidyltransferase, mitochondrial (PGS1, Q32NB8); Glycerol-3-phosphate acyltransferase 1, mitochondrial (GPAM, Q9HCL2); Glycerol-3-phosphate dehydrogenase [NAD(+)], cytoplasmic (GPD1, P21695); Phosphatidylglycerophosphatase and protein-tyrosine phosphatase 1 (PTPMT1, Q8WUK0); 1-acyl-sn-glycerol-3-phosphate acyltransferase epsilon (AGPAT5, Q9NUQ2)

## Metabolites
Anteisotridecanoyl-CoA; CDP-DG(a-13:0/i-16:0); CDP-DG(i-14:0/a-13:0); CL(a-13:0/i-16:0/i-14:0/a-13:0); Coenzyme A; Cytidine monophosphate; Cytidine triphosphate; Dihydroxyacetone phosphate; Glycerol 3-phosphate; Hydrogen Ion; Isohexadecanoyl-CoA; LPA(a-13:0/0:0); NAD; NADH; PA(a-13:0/i-16:0); PG(a-13:0/i-16:0); PGP(a-13:0/i-16:0); Phosphate; Pyrophosphate; Water

## Reactions and transport
1. NADH + Dihydroxyacetone phosphate + Hydrogen Ion => NAD + Glycerol 3-phosphate; catalyst: Glycerol-3-phosphate dehydrogenase [NAD(+)], cytoplasmic (GPD1)
2. Anteisotridecanoyl-CoA + Glycerol 3-phosphate => Coenzyme A + LPA(a-13:0/0:0); catalyst: Glycerol-3-phosphate acyltransferase 1, mitochondrial (GPAM)
3. Isohexadecanoyl-CoA + LPA(a-13:0/0:0) => Coenzyme A + PA(a-13:0/i-16:0); catalyst: 1-acyl-sn-glycerol-3-phosphate acyltransferase epsilon (AGPAT5)
4. Cytidine triphosphate + PA(a-13:0/i-16:0) => CDP-DG(a-13:0/i-16:0) + Pyrophosphate; catalyst: Phosphatidate cytidylyltransferase 2 (CDS2); EC 2.7.7.41
5. CDP-DG(a-13:0/i-16:0) + Glycerol 3-phosphate => Cytidine monophosphate + PGP(a-13:0/i-16:0); catalyst: CDP-diacylglycerol--glycerol-3-phosphate 3-phosphatidyltransferase, mitochondrial (PGS1); EC 2.7.8.5
6. Water + PGP(a-13:0/i-16:0) => Phosphate + PG(a-13:0/i-16:0); catalyst: Phosphatidylglycerophosphatase and protein-tyrosine phosphatase 1 (PTPMT1)
7. CDP-DG(i-14:0/a-13:0) + PG(a-13:0/i-16:0) => Cytidine monophosphate + CL(a-13:0/i-16:0/i-14:0/a-13:0); catalyst: Cardiolipin synthase (CRLS1)

## Linked pathways
Glycolysis via Dihydroxyacetone phosphate

## References
PMID 16678169, PMID 21173190, PMID 22409430, PMID 18238778, PMID 16460752, PMID 24549054, PMID 7772607, PMID 14702039, PMID 17974005